One subsystem of Path2Models BMID000000142347, a genome-scale metabolic model of Aequorivita sublithincola (strain DSM 14238 / LMG 21431 / ACAM 643 / 9-3): 9 reactions and 14 genes.
The model assigns no subsystems; reactions are grouped by the KEGG pathway of their KEGG reaction, so a group may be only a fragment of its pathway. Arrows are two-way because the pipeline did not curate directions.

1. Acetyl-CoA:acetyl-CoA C-acetyltransferase, EC 2.3.1.16, 2.3.1.9
   CoA + acetoacetyl-CoA(4-) ⇌ 2 acetyl-CoA(4-)  (intracellular)
   Genes: Aeqsu_2837
   KEGG R00238

2. Acetyl-CoA:carbon-dioxide ligase (ADP-forming), EC 6.4.1.2
   H(+) + malonyl-CoA(5-) + ADP + phosphate ⇌ acetyl-CoA(4-) + ATP + bicarbonate  (intracellular)
   Genes: Aeqsu_0282 or Aeqsu_0529 or Aeqsu_1127 or Aeqsu_1128
   KEGG R00742

3. Propanoyl-CoA:carbon-dioxide ligase (ADP-forming), EC 6.4.1.3
   H(+) + (S)-methylmalonyl-CoA(5-) + ADP + phosphate ⇌ ATP + bicarbonate + propionyl-CoA(4-)  (intracellular)
   Genes: Aeqsu_0215 or Aeqsu_0216
   KEGG R01859

4. Propionyladenylate:CoA propionyltransferase, EC 6.2.1.1, 6.2.1.17
   H(+) + AMP + propionyl-CoA(4-) ⇌ CoA + propanoyl-AMP(1-)  (intracellular)
   Genes: Aeqsu_3201
   KEGG R00926

5. ATP:propanoate adenylyltransferase, EC 2.8.3.1, 6.2.1.1, 6.2.1.17
   H(+) + ATP + propionate ⇌ diphosphate(3-) + propanoyl-AMP(1-)  (intracellular)
   Genes: Aeqsu_3201
   KEGG R01354

6. Succinate:CoA ligase (ADP-forming), EC 6.2.1.4, 6.2.1.5
   ADP + phosphate + succinyl-CoA(5-) ⇌ CoA + succinate(2-) + ATP  (intracellular)
   Genes: Aeqsu_0057 or Aeqsu_2654
   KEGG R00405

7. Succinate:CoA ligase (GDP-forming), EC 6.2.1.4
   H(+) + CoA + succinate(2-) + GTP ⇌ GDP(2-) + phosphate + succinyl-CoA(5-)  (intracellular)
   Genes: Aeqsu_0057 or Aeqsu_2654
   KEGG R00432

8. (R)-Methylmalonyl-CoA CoA-carbonylmutase, EC 5.4.99.2
   succinyl-CoA(5-) ⇌ (R)-methylmalonyl-CoA(5-)  (intracellular)
   Genes: Aeqsu_0394 or Aeqsu_2509 or Aeqsu_2511
   KEGG R00833

9. Methylmalonyl-CoA epimerase, EC 5.1.99.1
   (R)-methylmalonyl-CoA(5-) ⇌ (S)-methylmalonyl-CoA(5-)  (intracellular)
   Genes: Aeqsu_1136
   KEGG R02765

Subsystem: Propanoate metabolism